Pyrimidine metabolism in Sphingopyxis macrogoltabida
Subsystem of KBase model GCF_001314325.1, a genome-scale metabolic model of Sphingopyxis macrogoltabida. It holds 31 reactions and 33 genes.
The model file names no subsystems; reactions are grouped by the subsystem or pathway that their identifiers have in BiGG, VMH, KEGG or MetaCyc, so a group may be only a fragment of its pathway.

reaction | equation | compartment | EC | gene rule | PMID
rxn00364_c0: ATP:CMP phosphotransferase | ATP + CMP + H+ <-> ADP + CDP | cytosol | 2.7.4.14, 2.7.4.25 | LH19_RS06340 | -
rxn06076_c0: 2'-Deoxycytidine diphosphate:oxidized-thioredoxin 2'-oxidoreductase | CDP + trdrd -> H2O + dCDP + trdox | cytosol | 1.17.4.1 | LH19_RS00885 or LH19_RS00895 | -
rxn01673_c0: ATP:dCDP phosphotransferase | ATP + dCDP <-> ADP + dCTP | cytosol | 2.7.4.6 | LH19_RS12860 | -
rxn01672_c0: dCTP aminohydrolase | H2O + H+ + dCTP -> NH3 + dUTP | cytosol | 3.5.4.13 | LH19_RS06560 | -
rxn01678_c0: ATP:dUDP phosphotransferase | ATP + dUDP <-> ADP + dUTP | cytosol | 2.7.4.6 | LH19_RS12860 | -
rxn01519_c0: dUTP nucleotidohydrolase | H2O + dUTP -> PPi + 2 H+ + dUMP | cytosol | 3.6.1.19, 3.6.1.23 | LH19_RS24945 | -
rxn01518_c0: ATP:deoxyuridine 5'-phosphotransferase | ATP + Deoxyuridine <-> ADP + H+ + dUMP | cytosol | 2.7.1.21 | LH19_RS19510 | -
rxn01521_c0: 2'-Deoxyuridine 5'-monophosphate phosphohydrolase | H2O + dUMP -> Phosphate + Deoxyuridine | cytosol | 3.1.3.5 | LH19_RS15305 and LH19_RS04750 | -
rxn01520_c0: 5,10-Methylenetetrahydrofolate:dUMP C-methyltransferase | 5-10-Methylenetetrahydrofolate + dUMP -> dTMP + Dihydrofolate | cytosol | 2.1.1.45 | LH19_RS09455 | -
rxn01143_c0: ATP:thymidine 5'-phosphotransferase | ATP + Thymidine <-> ADP + H+ + dTMP | cytosol | 2.7.1.21 | LH19_RS19510 | -
rxn01513_c0: ATP:dTMP phosphotransferase | ATP + H+ + dTMP <-> ADP + dTDP | cytosol | 2.7.4.12, 2.7.4.13, 2.7.4.9 | LH19_RS08815 | -
rxn01512_c0: ATP:dTDP phosphotransferase | ATP + dTDP <-> ADP + TTP | cytosol | 2.7.4.6 | LH19_RS12860 | -
rxn01219_c0: ATP:dCMP phosphotransferase | ATP + H+ + dCMP <-> ADP + dCDP | cytosol | 2.7.4.14, 2.7.4.25 | LH19_RS06340 | -
rxn05289_c0: NADPH:oxidized-thioredoxin oxidoreductase | NADPH + H+ + trdox <-> NADP + trdrd | cytosol | 1.6.4.5, 1.8.1.9 | LH19_RS16960 and LH19_RS06105 and LH19_RS11435 and LH19_RS07615 and LH19_RS16110 | -
rxn06075_c0: 2'-Deoxyuridine 5'-diphosphate:oxidized-thioredoxin 2'-oxidoreductase | UDP + trdrd -> H2O + dUDP + trdox | cytosol | 1.17.4.1 | LH19_RS00885 or LH19_RS00895 | -
rxn00409_c0: ATP:CDP phosphotransferase | ATP + CDP <-> ADP + CTP | cytosol | 2.7.4.6 | LH19_RS12860 | -
rxn00410_c0: UTP:ammonia ligase(ADP-forming) | ATP + NH3 + UTP <-> ADP + Phosphate + CTP + 2 H+ | cytosol | 6.3.4.2 | LH19_RS07485 | -
rxn00407_c0: CTP aminohydrolase | H2O + CTP + H+ -> NH3 + UTP | cytosol | 3.5.4.13 | LH19_RS06560 | -
rxn00412_c0: UTP:L-glutamine amido-ligase (ADP-forming) | H2O + ATP + L-Glutamine + UTP -> ADP + Phosphate + L-Glutamate + CTP + 2 H+ | cytosol | 6.3.4.2 | LH19_RS07485 | -
rxn00117_c0: ATP:UDP phosphotransferase | ATP + UDP <-> ADP + UTP | cytosol | 2.7.4.6 | LH19_RS12860 | -
rxn01362_c0: Orotidine-5'-phosphate:diphosphate phospho-alpha-D-ribosyl-transferase | PRPP + Orotate -> PPi + H+ + Orotidylic acid | cytosol | 2.4.2.10 | LH19_RS14620 | -
rxn00710_c0: orotidine-5'-phosphate carboxy-lyase (UMP-forming) | H+ + Orotidylic acid -> CO2 + UMP | cytosol | 4.1.1.23 | LH19_RS08645 | -
rxn00119_c0: ATP:UMP phosphotransferase | ATP + H+ + UMP -> ADP + UDP | cytosol | 2.7.4.14, 2.7.4.22, 2.7.4.4 | - | -
rxn01465_c0: (S)-Dihydroorotate amidohydrolase | H2O + S-Dihydroorotate <-> H+ + N-Carbamoyl-L-aspartate | cytosol | 3.5.2.3 | LH19_RS14725 and LH19_RS15765 | -
rxn00707_c0: ITP:cytidine 5'-phosphotransferase | ITP + Cytidine <-> CMP + H+ + IDP | cytosol | 2.7.1.48 | LH19_RS06340 | -
rxn00776_c0: uracil hydro-lyase (adding D-ribose 5-phosphate;pseudouridine-5'-phosphate-forming) | Uracil + ribose-5-phosphate -> H2O + Pseudouridine 5'-phosphate | cytosol | 3.2.-.-, 4.2.1.70 | (LH19_RS19495 and LH19_RS04860) or (LH19_RS24195 and LH19_RS19325 and LH19_RS18055 and LH19_RS12755 and LH19_RS08605) | -
rxn00714_c0: P1,P4-bis(5'-uridyl)-tetraphosphate uridylohydrolase | H2O + UppppU -> UTP + H+ + UMP | cytosol | 3.6.1.17 | LH19_RS22245 | -
rxn00414_c0: hydrogen-carbonate:L-glutamine amido-ligase (ADP-forming, carbamate-phosphorylating) | H2O + 2 ATP + L-Glutamine + H2CO3 -> 2 ADP + Phosphate + L-Glutamate + 2 H+ + Carbamoylphosphate | cytosol | 6.3.5.5 | LH19_RS17690 and LH19_RS17695 | -
rxn01018_c0: Carbamoyl-phosphate:L-aspartate carbamoyltransferase | L-Aspartate + Carbamoylphosphate -> Phosphate + H+ + N-Carbamoyl-L-aspartate | cytosol | 2.1.3.2 | LH19_RS15760 | -
rxn01800_c0: Deoxycytidine aminohydrolase | H2O + H+ + Deoxycytidine -> NH3 + Deoxyuridine | cytosol | 3.5.4.14, 3.5.4.5 | LH19_RS06565 | -
rxn01368_c0: Cytidine aminohydrolase | H2O + H+ + Cytidine -> NH3 + Uridine | cytosol | 3.5.4.5 | LH19_RS06565 | -

Genes: LH19_RS06340, LH19_RS12860, LH19_RS08645, LH19_RS14620, LH19_RS14725, LH19_RS15765, LH19_RS19510, LH19_RS19495, LH19_RS04860, LH19_RS24195, LH19_RS19325, LH19_RS18055, LH19_RS12755, LH19_RS08605, LH19_RS07485, LH19_RS15760, LH19_RS22245, LH19_RS06560, LH19_RS17690, LH19_RS17695, LH19_RS06565, LH19_RS00885, LH19_RS00895, LH19_RS15305, LH19_RS04750, LH19_RS24945, LH19_RS08815, LH19_RS16960, LH19_RS06105, LH19_RS11435, LH19_RS07615, LH19_RS16110, LH19_RS09455